ecKmarx_batch (ecModels, model): Sphingolipid metabolism
Organism: an organism that the file does not name
19 reactions and 18 genes.

1. Palmitoyl-CoA:L-serine C-palmitoyltransferase (decarboxylating) (r_0393), EC 2.3.1.50
   L-serine + palmitoyl-CoA -> 3-ketosphinganine + CO2 + CoA  (cytoplasm)
   Genes: LCB1 or LCB2

2. Sphinganine:NADP+ 3-oxidoreductase (r_0398), EC 1.1.1.102
   3-ketosphinganine + H+ + NADPH -> NADP(+) + sphinganine  (cytoplasm)
   Genes: TSC10

3. ATP:sphinganine 1-phosphotransferase (r_0397), EC 2.7.1.91
   ATP + sphinganine -> ADP + H+ + sphinganine 1-phosphate  (cytoplasm)
   Genes: LCB5

4. 3-sn-phosphatidate phosphohydrolase (r_0404), EC 3.1.3.4, 3.1.3.-
   H2O + sphinganine 1-phosphate -> phosphate + sphinganine  (cytoplasm)
   Genes: DPP1 or LCB3 or LPP1 or PAH1

5. acyl-CoA:sphingosine N-acyltransferase (r_0402), EC 2.3.1.24
   acyl-CoA + sphinganine -> CoA + dihydroceramide  (cytoplasm)
   Genes: LAG1 or lag1

6. N-acylsphingosine amidohydrolase (r_0403), EC 3.5.1.23
   dihydroceramide + H2O -> fatty acid + sphinganine  (cytoplasm)
   Genes: YDC1

7. Sphinganine, NADPH: oxygen oxidoreductase (4-hydroxylating) (r_0407)
   H+ + NADPH + oxygen + sphinganine -> H2O + NADP(+) + phytosphingosine  (cytoplasm)
   Genes: SUR2

8. Dihydroceramide, NADPH: oxygen oxidoreductase (4-hydroxylating) (r_0408)
   dihydroceramide + H+ + NADPH + oxygen -> H2O + NADP(+) + phytoceramide  (cytoplasm)
   Genes: SUR2

9. Phytoceramide amidohydrolase (r_0409), EC 3.5.1.23
   H2O + phytoceramide -> fatty acid + phytosphingosine  (cytoplasm)
   Genes: YDC1

10. beta-D-Galactosyl-1,4-beta-D-glucosylceramide galactohydrolase (r_0399), EC 3.2.1.23
   beta-D-galactosyl-(1->4)-beta-D-glucosyl-(1<->1)-ceramide + H2O -> beta-D-glucosyl-(1<->1)-ceramide + D-galactose  (cytoplasm)
   Genes: LAC4

11. Sulfatide sulfohydrolase; (r_0400), EC 3.1.6.1, 3.1.6.8
   H2O + sulfatide -> galactosylceramide + H+ + sulphate  (cytoplasm)
   Genes: KLMA_60006 or KLMA_80180

12. 3-sn-phosphatidate phosphohydrolase (r_0406), EC 3.1.3.4, 3.1.3.-
   ceramide 1-phosphate + H2O -> N-acylsphingosine + phosphate  (cytoplasm)
   Genes: DPP1 or LPP1 or PAH1

13. N-Acylsphingosine amidohydrolase (r_0394), EC 3.5.1.23
   H2O + N-acylsphingosine -> fatty acid + sphingosine  (cytoplasm)
   Genes: YDC1

14. ATP:sphingosine 1-phosphotransferase; (r_0396), EC 2.7.1.91
   ATP + sphingosine -> ADP + H+ + sphingosine 1-phosphate  (cytoplasm)
   Genes: LCB5

15. sphingosine-1-phosphate palmitaldehyde-lyase (phosphoethanolamine-forming) (r_0401), EC 4.1.2.27, 4.1.2.-
   H+ + sphingosine 1-phosphate -> hexadecenal + O-phosphoethanolamine  (cytoplasm)
   Genes: DPL1

16. 3-sn-phosphatidate phosphohydrolase (r_0405), EC 3.1.3.4, 3.1.3.-
   H2O + sphingosine 1-phosphate -> phosphate + sphingosine  (cytoplasm)
   Genes: DPP1 or LPP1 or PAH1

17. UDP-glucose:N-acylsphingosine D-glucosyltransferase (r_0395), EC 2.4.1.80
   N-acylsphingosine + UDP-D-glucose -> beta-D-glucosyl-(1<->1)-ceramide + H+ + UDP  (cytoplasm)
   Genes: ugcgb

18. dihydroceramide[m]+2 ferrocytochrome b5[m]+2 H+[m]+oxygen[m]<=>2 ferricytochrome b5[m]+2 H2O[m]+N-acylsphingosine[m] (r_0392), EC 1.14.-.-
   dihydroceramide + 2 ferrocytochrome b5 + 2 H+ + oxygen -> 2 ferricytochrome b5 + 2 H2O + N-acylsphingosine  (mitochondrion)
   Genes: dsd1

19. dihydroceramide[m]+2 ferrocytochrome b5[m]+2 H+[m]+oxygen[m]<=>2 ferricytochrome b5[m]+2 H2O[m]+N-acylsphingosine[m] (reversible) (r_0392_REV), EC 1.14.-.-
   2 ferricytochrome b5 + 2 H2O + N-acylsphingosine -> dihydroceramide + 2 ferrocytochrome b5 + 2 H+ + oxygen  (mitochondrion)
   Genes: dsd1